Histidine metabolism in Escherichia coli str. K-12 substr. MG1655
Subsystem of eco_Lim_v1 (matthewmoore1/Limonene-Project), a genome-scale metabolic model of Escherichia coli str. K-12 substr. MG1655. It holds 10 reactions and 9 genes.
The model file names no subsystems; reactions are grouped by the subsystem or pathway that their identifiers have in BiGG, VMH, KEGG or MetaCyc, so a group may be only a fragment of its pathway.

- ATP + alpha-D-Ribose 5-phosphate <-> AMP + H+ + 5-Phospho-alpha-D-ribose 1-diphosphate in the cytoplasm. phosphoribosylpyrophosphate synthetase (EC 2.7.6.1), encoded by prs.
- ATP + 5-Phospho-alpha-D-ribose 1-diphosphate -> Diphosphate + 1-(5-Phosphoribosyl)-ATP in the cytoplasm. ATP phosphoribosyltransferase (EC 2.4.2.17), encoded by hisG.
- H2O + 1-(5-Phosphoribosyl)-ATP -> H+ + Diphosphate + 1-(5-Phosphoribosyl)-AMP in the cytoplasm. phosphoribosyl-ATP pyrophosphatase (EC 3.6.1.31), encoded by hisI.
- H2O + 1-(5-Phosphoribosyl)-AMP -> 1-(5-Phosphoribosyl)-5-[(5-phosphoribosylamino)methylideneamino]imidazole-4-carboxamide in the cytoplasm. phosphoribosyl-AMP cyclohydrolase (EC 3.5.4.19), encoded by hisI.
- 1-(5-Phosphoribosyl)-5-[(5-phosphoribosylamino)methylideneamino]imidazole-4-carboxamide <-> 5-[(5-phospho-1-deoxyribulos-1-ylamino)methylideneamino]-1-(5-phosphoribosyl)imidazole-4-carboxamide in the cytoplasm. 1-(5-phosphoribosyl)-5-[(5-phosphoribosylamino)methylideneamino)imidazole-4-carboxamide isomerase (EC 5.3.1.16), encoded by hisA.
- L-Glutamine + 5-[(5-phospho-1-deoxyribulos-1-ylamino)methylideneamino]-1-(5-phosphoribosyl)imidazole-4-carboxamide -> 5-Amino-1-(5-Phospho-D-ribosyl)imidazole-4-carboxamide + D-erythro-1-(Imidazol-4-yl)glycerol 3-phosphate + L-Glutamate + H+ in the cytoplasm. Imidazole-glycerol-3-phosphate synthase (EC 2.4.2.-, 4.1.3.-, 4.3.2.), encoded by hisH and hisF.
- D-erythro-1-(Imidazol-4-yl)glycerol 3-phosphate -> H2O + 3-(Imidazol-4-yl)-2-oxopropyl phosphate in the cytoplasm. imidazoleglycerol-phosphate dehydratase (EC 4.2.1.19), encoded by hisB.
- L-Glutamate + 3-(Imidazol-4-yl)-2-oxopropyl phosphate -> 2-Oxoglutarate + L-Histidinol phosphate in the cytoplasm. histidinol-phosphate transaminase (EC 2.6.1.9), encoded by hisC.
- H2O + L-Histidinol phosphate -> L-Histidinol + Phosphate in the cytoplasm. histidinol-phosphatase (EC 3.1.3.15), encoded by hisB.
- H2O + L-Histidinol + 2 Nicotinamide adenine dinucleotide -> 3 H+ + L-Histidine + 2 Nicotinamide adenine dinucleotide - reduced in the cytoplasm. histidinol dehydrogenase (EC 1.1.1.23), encoded by hisD.

Genes: hisG, hisD, hisB, hisC, hisH, hisF, hisI, hisA, prs